Pathway: Peptidoglycan biosynthesis - Arthrobacter sp. OVS8
KEGG pathway arto00550
Organism: Arthrobacter sp. OVS8 (Prokaryotes > Bacteria > Bacillati > Actinomycetota)
Genes are placed on KEGG's reference pathway by orthology. The organism may not use every step.
Only part of this genome's gene assignments is listed here.
Class: Metabolism > Glycan biosynthesis and metabolism

Peptidoglycan is a macromolecule made of long aminosugar strands cross-linked by short peptides. It forms the cell wall in bacteria surrounding the cytoplasmic membrane. The glycan strands are typically comprised of repeating N-acetylglucosamine (GlcNAc) and N-acetylmuramic acid (MurNAc) disaccharides. Each MurNAc is linked to a peptide of three to five amino acid residues. Disaccharide subunits are first assembled on the cytoplasmic side of the bacterial membrane on a polyisoprenoid anchor (lipid I and II). Polymerization of disaccharide subunits by transglycosylases and cross-linking of glycan strands by transpeptidases occur on the other side of the membrane. Bacterial cell wall biosynthesis inhibitors form a major class of antibiotics.

Reactions
  UDP-N-acetylmuramoyl-L-alanine => UDP-N-acetylmuramoyl-L-alanyl-D-glutamate. ATP + UDP-N-acetylmuramoyl-L-alanine + D-Glutamate <=> ADP + Orthophosphate + UDP-N-acetylmuramoyl-L-alanyl-D-glutamate (R02783, EC 6.3.2.9). Catalysed by UDP-N-acetylmuramoylalanine--D-glutamate ligase: murD (PJ267_06055).
  UDPMurNAc(oyl-L-Ala-D-gamma-Glu-L-Lys-D-Ala-D-Ala) + di-trans,poly-cis-Undecaprenyl phosphate => MurAc(oyl-L-Ala-D-gamma-Glu-L-Lys-D-Ala-D-Ala)-diphospho-undecaprenol. UDPMurNAc(oyl-L-Ala-D-gamma-Glu-L-Lys-D-Ala-D-Ala) + di-trans,poly-cis-Undecaprenyl phosphate <=> UMP + MurAc(oyl-L-Ala-D-gamma-Glu-L-Lys-D-Ala-D-Ala)-diphospho-undecaprenol (R05629, EC 2.7.8.13). Catalysed by phospho-N-acetylmuramoyl-pentapeptide-transferase: mraY (PJ267_06060).
  MurAc(oyl-L-Ala-D-gamma-Glu-L-Lys-D-Ala-D-Ala)-diphospho-undecaprenol => Undecaprenyl-diphospho-N-acetylmuramoyl-(N-acetylglucosamine)-L-alanyl-gamma-D-glutamyl-L-lysyl-D-alanyl-D-alanine. MurAc(oyl-L-Ala-D-gamma-Glu-L-Lys-D-Ala-D-Ala)-diphospho-undecaprenol + UDP-N-acetyl-alpha-D-glucosamine <=> Undecaprenyl-diphospho-N-acetylmuramoyl-(N-acetylglucosamine)-L-alanyl-gamma-D-glutamyl-L-lysyl-D-alanyl-D-alanine + UDP (R05662, EC 2.4.1.227). Catalysed by UDP-N-acetylglucosamine--N-acetylmuramyl-(pentapeptide) pyrophosphoryl-undecaprenol N-acetylglucosamine transferase: murG (PJ267_06045).
  UDP-N-acetylmuramoyl-L-alanyl-D-glutamyl-6-carboxy-L-lysyl-D-alanyl-D-alanine + di-trans,poly-cis-Undecaprenyl phosphate => Undecaprenyl-diphospho-N-acetylmuramoyl-L-alanyl-D-glutamyl-meso-2,6-diaminopimeloyl-D-alanyl-D-alanine. UDP-N-acetylmuramoyl-L-alanyl-D-glutamyl-6-carboxy-L-lysyl-D-alanyl-D-alanine + di-trans,poly-cis-Undecaprenyl phosphate <=> UMP + Undecaprenyl-diphospho-N-acetylmuramoyl-L-alanyl-D-glutamyl-meso-2,6-diaminopimeloyl-D-alanyl-D-alanine (R05630, EC 2.7.8.13). Catalysed by phospho-N-acetylmuramoyl-pentapeptide-transferase: mraY.
  Undecaprenyl-diphospho-N-acetylmuramoyl-L-alanyl-D-glutamyl-meso-2,6-diaminopimeloyl-D-alanyl-D-alanine => Undecaprenyl-diphospho-N-acetylmuramoyl-(N-acetylglucosamine)-L-alanyl-D-glutamyl-meso-2,6-diaminopimeloyl-D-alanyl-D-alanine. Undecaprenyl-diphospho-N-acetylmuramoyl-L-alanyl-D-glutamyl-meso-2,6-diaminopimeloyl-D-alanyl-D-alanine + UDP-N-acetyl-alpha-D-glucosamine <=> Undecaprenyl-diphospho-N-acetylmuramoyl-(N-acetylglucosamine)-L-alanyl-D-glutamyl-meso-2,6-diaminopimeloyl-D-alanyl-D-alanine + UDP (R05032, EC 2.4.1.227). Catalysed by UDP-N-acetylglucosamine--N-acetylmuramyl-(pentapeptide) pyrophosphoryl-undecaprenol N-acetylglucosamine transferase: murG.
  trans,trans-Farnesyl diphosphate => di-trans,poly-cis-Undecaprenyl diphosphate. trans,trans-Farnesyl diphosphate + 8 Isopentenyl diphosphate <=> di-trans,poly-cis-Undecaprenyl diphosphate + 8 Diphosphate (R06447, EC 2.5.1.31). Catalysed by undecaprenyl diphosphate synthase: uppS (PJ267_03055).
